Glycerolipid metabolism in Arthrobacter luteolus
Subsystem of 98672.5 (emmamglass/ProbioticsAndWomensHealth), a genome-scale metabolic model of Arthrobacter luteolus. It holds 7 reactions and 16 genes.
The model file names no subsystems; reactions are grouped by the subsystem or pathway that their identifiers have in BiGG, VMH, KEGG or MetaCyc, so a group may be only a fragment of its pathway.
The model names genes by KEGG entries, such as acry:AC20117_03580. These are probably homologs, not this organism's own genes.

1. ATP:1,2-diacylglycerol 3-phosphotransferase (rxn06139_c), EC 2.7.1.107
   1,2-Diacyl-sn-glycerol + ATP ⇌ 1,2-diacyl-sn-glycerol 3-phosphate + ADP + H+  (cytosol)
   Genes: acry:AC20117_03580 or apr:Apre_0330 or arx:ARZXY2_3810 or mvd:AWU67_08395

2. Diacylglycerol Acylhydrolase (rxn15536_c), EC 3.1.1.3, 3.1.1.79
   H2O + 1,2-Diacyl-sn-glycerol ⇌ Glyceride + Carboxylic acid + H+  (cytosol)
   Genes: acry:AC20117_02015

3. Monoacylglycerol Acylhydrolase (rxn15667_c), EC 3.1.1.23, 3.1.1.79
   H2O + Glyceride ⇌ Carboxylic acid + H+ + Glycerol  (cytosol)
   Genes: cfh:C1707_13465 or pmob:HG718_08645

4. ATP:glycerol 3-phosphotransferase (rxn00615_c), EC 2.7.1.30
   Glycerol + ATP ⇌ Glycerol-3-phosphate + ADP + H+  (cytosol)
   Genes: aaq:AOC05_01255 or psni:NIBR502771_14535

5. Sn-Glycerol-3-Phosphate Phosphohydrolase (rxn00610_c), EC 3.1.3.21
   Glycerol-3-phosphate + H2O → Glycerol + Phosphate  (cytosol)
   Genes: jte:ASJ30_01335 or goc:CXX93_11560 or apak:AP3564_14910 or arx:ARZXY2_2336

6. Triacylglycerol acylhydrolase (rxn15315_c), EC 3.1.1.3
   Triglyceride + H2O ⇌ 1,2-Diacyl-sn-glycerol + Fatty acid + H+  (cytosol)
   Genes: acry:AC20117_02015

7. D-Glyceraldehyde:Nad+ Oxidoreductase (rxn32139_c), EC 1.2.1.3
   H2O + NAD + D-Glyceraldehyde → NADH + 2 H+ + Glycerate  (cytosol)
   Genes: bme:BMEII0141 or kau:B6264_05070 or sld:T261_0279